Brevundimonas-naejangsanensis (paromita98/RECONSTRUCTION-OF-GENOME-SCALE-METABOLIC-MODEL): glycolysis I (from glucose 6-phosphate)
Organism: Brevundimonas naejangsanensis
43 reactions and 10 genes.

1. 2-phospho-D-glycerate hydro-lyase (phosphoenolpyruvate-forming) (rxn00459_c0), EC 4.2.1.11
   2-Phospho-D-glycerate <-> H2O + Phosphoenolpyruvate  (cytosol)
   Genes: NZ_CP032707_1_2659360_2658086

2. ATP:pyruvate 2-O-phosphotransferase (rxn00148_c0), EC 2.7.1.40
   H+ + ADP + Phosphoenolpyruvate -> Pyruvate + ATP  (cytosol)
   Genes: NZ_CP032707_1_474819_473431

3. ATP:pyruvate,water phosphotransferase (rxn00147_c0), EC 2.7.9.2
   H2O + Pyruvate + ATP -> Phosphate + 3 H+ + AMP + Phosphoenolpyruvate  (cytosol)
   Genes: NZ_CP032707_1_2779424_2777073

4. GTP:pyruvate 2-O-phosphotransferase (rxn00304_c0), EC 2.7.1.40
   H+ + Phosphoenolpyruvate + GDP -> Pyruvate + GTP  (cytosol)
   Genes: NZ_CP032707_1_474819_473431

5. CTP:pyruvate 2-O-phosphotransferase (rxn00411_c0), EC 2.7.1.40
   H+ + Phosphoenolpyruvate + CDP -> Pyruvate + CTP  (cytosol)
   Genes: NZ_CP032707_1_474819_473431

6. CTP:D-fructose-6-phosphate 1-phosphotransferase (rxn00554_c0), EC 2.7.1.11
   CTP + D-fructose-6-phosphate -> H+ + CDP + D-fructose-1,6-bisphosphate  (cytosol)

7. D-Fructose-1,6-bisphosphate 1-phosphohydrolase (rxn00549_c0), EC 3.1.3.11
   H2O + D-fructose-1,6-bisphosphate -> Phosphate + D-fructose-6-phosphate  (cytosol)
   Genes: NZ_CP032707_1_430754_429840

8. ATP:D-fructose-6-phosphate 1-phosphotransferase (rxn00545_c0), EC 2.7.1.11
   ATP + D-fructose-6-phosphate -> H+ + ADP + D-fructose-1,6-bisphosphate  (cytosol)

9. D-fructose-1,6-bisphosphate D-glyceraldehyde-3-phosphate-lyase (glycerone-phosphate-forming) (rxn00786_c0), EC 4.1.2.13, 4.1.2.7
   D-fructose-1,6-bisphosphate <-> Glycerone-phosphate + Glyceraldehyde3-phosphate  (cytosol)

10. D-glyceraldehyde-3-phosphate aldose-ketose-isomerase (rxn00747_c0), EC 5.3.1.1
   Glyceraldehyde3-phosphate <-> Glycerone-phosphate  (cytosol)
   Genes: NZ_CP032707_1_2835599_2834871 or NZ_CP032707_1_2853729_2853064

11. Sedoheptulose 1,7-bisphosphate D-glyceraldehyde-3-phosphate-lyase (rxn01334_c0), EC 4.1.2.13, 4.1.2.7
   Sedoheptulose 1,7-bisphosphate <-> Glycerone-phosphate + D-Erythrose4-phosphate  (cytosol)

12. D-Fructose 1-phosphate D-glyceraldehyde-3-phosphate-lyase (rxn01870_c0), EC 4.1.2.13, 4.1.2.7
   D-fructose-1-phosphate <-> Glycerone-phosphate + D-Glyceraldehyde  (cytosol)

13. beta-D-fructose-1,6-bisphosphate D-glyceraldehyde-3-phosphate-lyase (glycerone-phosphate-forming) (rxn15116_c0), EC 4.1.2.13, 4.1.2.7
   1,6-di-O-phosphonato-beta-D-fructofuranose <-> Glycerone-phosphate + Glyceraldehyde3-phosphate  (cytosol)

14. D-Glyceraldehyde-3-phosphate:NAD+ oxidoreductase(phosphorylating) (rxn00781_c0), EC 1.2.1.12
   Phosphate + NAD + Glyceraldehyde3-phosphate <-> H+ + NADH + 1,3-Bisphospho-D-glycerate  (cytosol)
   Genes: NZ_CP032707_1_1816920_1815919

15. ATP:3-phospho-D-glycerate 1-phosphotransferase (rxn01100_c0), EC 2.7.2.3
   ATP + 3-Phosphoglycerate <-> ADP + 1,3-Bisphospho-D-glycerate  (cytosol)
   Genes: NZ_CP032707_1_1815306_1814122

16. UTP:D-fructose-6-phosphate 1-phosphotransferase (rxn00556_c0), EC 2.7.1.11
   UTP + D-fructose-6-phosphate -> H+ + UDP + D-fructose-1,6-bisphosphate  (cytosol)

17. ITP:D-fructose-6-phosphate 1-phosphotransferase (rxn00557_c0), EC 2.7.1.11
   ITP + D-fructose-6-phosphate -> H+ + IDP + D-fructose-1,6-bisphosphate  (cytosol)

18. ITP:pyruvate 2-O-phosphotransferase (rxn00517_c0), EC 2.7.1.40
   H+ + Phosphoenolpyruvate + IDP -> Pyruvate + ITP  (cytosol)
   Genes: NZ_CP032707_1_474819_473431

19. ITP:Sedoheptulose 7-phosphate 1-phosphotransferase (rxn01348_c0), EC 2.7.1.11
   ITP + Sedoheptulose7-phosphate -> H+ + IDP + Sedoheptulose 1,7-bisphosphate  (cytosol)

20. ITP:D-Tagatose 6-phosphate 1-phosphotransferase (rxn02317_c0), EC 2.7.1.11
   ITP + D-Tagatose 6-phosphate -> H+ + IDP + D-Tagatose 1,6-biphosphate  (cytosol)

21. ITP:D-fructose-6-phosphate 1-phosphotransferase (rxn15066_c0), EC 2.7.1.11
   ITP + 6-O-phosphonato-beta-D-fructofuranose -> H+ + IDP + 1,6-di-O-phosphonato-beta-D-fructofuranose  (cytosol)

22. beta-D-Fructose 1,6-bisphosphate 1-phosphohydrolase (rxn15494_c0), EC 3.1.3.11
   H2O + 1,6-di-O-phosphonato-beta-D-fructofuranose -> Phosphate + 6-O-phosphonato-beta-D-fructofuranose  (cytosol)
   Genes: NZ_CP032707_1_430754_429840

23. CTP:D-fructose-6-phosphate 1-phosphotransferase (rxn15063_c0), EC 2.7.1.11
   CTP + 6-O-phosphonato-beta-D-fructofuranose -> H+ + CDP + 1,6-di-O-phosphonato-beta-D-fructofuranose  (cytosol)

24. Fructose-bisphosphatase (rxn33589_c0), EC 3.1.3.11
   H2O + 1,6-di-O-phosphonato-beta-D-fructofuranose -> Phosphate + D-fructose-6-phosphate  (cytosol)
   Genes: NZ_CP032707_1_430754_429840

25. D-glucose-6-phosphate aldose-ketose-isomerase (rxn00558_c0), EC 5.3.1.9
   D-glucose-6-phosphate <-> D-fructose-6-phosphate  (cytosol)
   Genes: NZ_CP032707_1_1028487_1030004

26. beta-D-Glucose 6-phosphate ketol-isomerase (rxn02380_c0), EC 5.3.1.9
   beta-D-Glucose 6-phosphate <-> D-fructose-6-phosphate  (cytosol)
   Genes: NZ_CP032707_1_1028487_1030004

27. UTP:D-fructose-6-phosphate 1-phosphotransferase (rxn15065_c0), EC 2.7.1.11
   UTP + 6-O-phosphonato-beta-D-fructofuranose -> H+ + UDP + 1,6-di-O-phosphonato-beta-D-fructofuranose  (cytosol)

28. alpha-D-Glucose 6-phosphate ketol-isomerase (rxn15364_c0), EC 5.3.1.9
   6-O-phosphonato-alpha-D-glucopyranose <-> 6-O-phosphonato-beta-D-fructofuranose  (cytosol)
   Genes: NZ_CP032707_1_1028487_1030004

29. ATP:D-fructose-6-phosphate 1-phosphotransferase (rxn15493_c0), EC 2.7.1.11
   ATP + 6-O-phosphonato-beta-D-fructofuranose -> H+ + ADP + 1,6-di-O-phosphonato-beta-D-fructofuranose  (cytosol)

30. CTP:Sedoheptulose 7-phosphate 1-phosphotransferase (rxn01346_c0), EC 2.7.1.11
   CTP + Sedoheptulose7-phosphate -> H+ + CDP + Sedoheptulose 1,7-bisphosphate  (cytosol)

31. CTP:D-Tagatose 6-phosphate 1-phosphotransferase (rxn02315_c0), EC 2.7.1.11
   CTP + D-Tagatose 6-phosphate -> H+ + CDP + D-Tagatose 1,6-biphosphate  (cytosol)

32. UTP:pyruvate 2-O-phosphotransferase (rxn00460_c0), EC 2.7.1.40
   H+ + UDP + Phosphoenolpyruvate -> Pyruvate + UTP  (cytosol)
   Genes: NZ_CP032707_1_474819_473431

33. UTP:Sedoheptulose 7-phosphate 1-phosphotransferase (rxn01347_c0), EC 2.7.1.11
   UTP + Sedoheptulose7-phosphate -> H+ + UDP + Sedoheptulose 1,7-bisphosphate  (cytosol)

34. UTP:D-Tagatose 6-phosphate 1-phosphotransferase (rxn02316_c0), EC 2.7.1.11
   UTP + D-Tagatose 6-phosphate -> H+ + UDP + D-Tagatose 1,6-biphosphate  (cytosol)

35. dATP:pyruvate 2-O-phosphotransferase (rxn00840_c0), EC 2.7.1.40
   H+ + Phosphoenolpyruvate + dADP -> Pyruvate + dATP  (cytosol)
   Genes: NZ_CP032707_1_474819_473431

36. dGTP:pyruvate 2-O-phosphotransferase (rxn01354_c0), EC 2.7.1.40
   H+ + Phosphoenolpyruvate + dGDP -> Pyruvate + dGTP  (cytosol)
   Genes: NZ_CP032707_1_474819_473431

37. NTP:pyruvate O2-phosphotransferase (rxn01667_c0), EC 2.7.1.40
   H+ + Phosphoenolpyruvate + NDP -> Pyruvate + NTP  (cytosol)
   Genes: NZ_CP032707_1_474819_473431

38. 2,3-bisphospho-D-glycerate 2-phosphohydrolase (rxn01104_c0), EC 5.4.2.11, 3.1.3.13
   H2O + DPG -> Phosphate + 2 H+ + 3-Phosphoglycerate  (cytosol)
   Genes: NZ_CP032707_1_951244_950531

39. 2-Phospho-D-glycerate 2,3-phosphomutase (rxn01106_c0), EC 5.4.2.11, 3.1.3.13
   2-Phospho-D-glycerate <-> 3-Phosphoglycerate  (cytosol)
   Genes: NZ_CP032707_1_951244_950531

40. ATP:Sedoheptulose 7-phosphate 1-phosphotransferase (rxn01343_c0), EC 2.7.1.11
   ATP + Sedoheptulose7-phosphate -> H+ + ADP + Sedoheptulose 1,7-bisphosphate  (cytosol)

41. alpha-D-Glucose 6-phosphate ketol-isomerase (rxn01977_c0), EC 5.3.1.9
   D-glucose-6-phosphate <-> beta-D-Glucose 6-phosphate  (cytosol)
   Genes: NZ_CP032707_1_1028487_1030004

42. ATP:D-tagatose-6-phosphate 1-phosphotransferase (rxn02314_c0), EC 2.7.1.11
   ATP + D-Tagatose 6-phosphate -> H+ + ADP + D-Tagatose 1,6-biphosphate  (cytosol)

43. 3-Phospho-D-erythronate hydro-lyase (rxn02936_c0), EC 4.2.1.11
   3-Phospho-D-erythronate <-> H2O + Phosphoenol-4-deoxy-3-tetrulosonate  (cytosol)
   Genes: NZ_CP032707_1_2659360_2658086

Genes: NZ_CP032707_1_2779424_2777073, NZ_CP032707_1_474819_473431, NZ_CP032707_1_2659360_2658086, NZ_CP032707_1_430754_429840, NZ_CP032707_1_1028487_1030004, NZ_CP032707_1_2835599_2834871, NZ_CP032707_1_2853729_2853064, NZ_CP032707_1_1816920_1815919, NZ_CP032707_1_1815306_1814122, NZ_CP032707_1_951244_950531